Nitrogen metabolism in Pannonibacter phragmitetus
Subsystem of KBase model GCF_001484065.1, a genome-scale metabolic model of Pannonibacter phragmitetus. It holds 5 reactions and 9 genes.
The model file names no subsystems; reactions are grouped by the subsystem or pathway that their identifiers have in BiGG, VMH, KEGG or MetaCyc, so a group may be only a fragment of its pathway.

reaction | equation | compartment | EC | gene rule | PMID
rxn01806_c0: nitrous-oxide:NAD+ oxidoreductase | NADH + H+ + 2 NO ⇌ H2O + NAD + Nitrous oxide | cytosol | 1.7.1.14 | APZ00_RS11675 or APZ00_RS11670 | -
rxn05890_c0: nitric-oxide:oxidized azurin oxidoreductase | H2O + NO + Oxidized azurin ⇌ 2 H+ + Nitrite + Reduced azurin | cytosol | 1.7.2.1 | APZ00_RS11635 | -
rxn00568_c0: ammonium-hydroxide:NADP+ oxidoreductase | 3 NADH + 5 H+ + Nitrite → 2 H2O + 3 NAD + NH3 | cytosol | 1.6.6.-, 1.7.1.15, 1.7.1.4 | APZ00_RS12125 and APZ00_RS12115 and APZ00_RS12120 | -
rxn00569_c0: Nitrite reductase (NAD(P)H) | 3 NADPH + 5 H+ + Nitrite → 2 H2O + 3 NADP + NH3 | cytosol | 1.7.1.4 | APZ00_RS12115 or APZ00_RS12120 | -
rxn00102_c0: carbonate hydro-lyase (carbon-dioxide-forming) | H+ + H2CO3 ⇌ H2O + CO2 | cytosol | 4.2.1.1 | APZ00_RS14630 and APZ00_RS11735 and APZ00_RS07780 | -